GPB:bin_000083 (msysbio/microbetag): genome-scale metabolic model of an organism or community that the file does not name
File GPB:bin_000083.xml in the GitHub repository msysbio/microbetag.

The model has 890 reactions, 703 metabolites and 183 genes. Metabolites by compartment: cytosol 493, periplasm 106, extracellular space 104.
The model file names no subsystems; reactions are grouped by the subsystem or pathway that their identifiers have in BiGG, VMH, KEGG or MetaCyc, so a group may be only a fragment of its pathway.

Subsystems (reactions, genes):
- Reactions with no subsystem: 107, 2
- Glycerophospholipid metabolism: 84, 4
- Transport, Inner Membrane: 61, 6
- Transport: 59, 16
- Nucleotide Salvage Pathway: 56, 22
- Cofactor and Prosthetic Group Biosynthesis: 46, 20
- Alternate Carbon Metabolism: 37, 17
- Cell Envelope Biosynthesis: 36, 20
- Murein Recycling: 23, 1
- Nucleotide Metabolism: 23, 7
- Glycolysis / Gluconeogenesis: 20, 15
- Pyrimidine metabolism: 19, 4
- Transport, Outer Membrane Porin: 18, 0
- Transport, extracellular: 17, 3
- Amino Acid Metabolism: 15, 3
- Inorganic Ion Transport and Metabolism: 14, 5
- Purine and Pyrimidine Biosynthesis: 12, 9
- Murein Biosynthesis: 10, 5
- Purine metabolism: 9, 4
- Pyruvate metabolism: 8, 6
- Methionine Metabolism: 8, 3
- Fatty Acid Metabolism: 8, 0
- Metabolite Repair: 8, 2
- Membrane Lipid Metabolism: 7, 5
- Butanoate metabolism: 7, 3
- Amino acids and related molecules: 7, 1
- Folate Metabolism: 7, 4
- Pentose phosphate pathway: 7, 6
- Transport, Outer Membrane: 6, 0
- ATP-driven transport: 6, 4
- Oxidative Phosphorylation: 6, 3
- Tyrosine, Tryptophan, and Phenylalanine Metabolism: 6, 1
- Threonine and Lysine Metabolism: 5, 5
- Cofactor and Prosthetic Group Metabolism: 5, 3
- Terpenoid backbone biosynthesis: 5, 3
- PHAs Metabolism: 4, 0
- Valine, leucine, and isoleucine metabolism: 4, 1
- Arginine and proline metabolism: 4, 2
- Alanine and Aspartate Metabolism: 4, 4
- Aromatic Compound degradation: 4, 1
- Exchange and demand reactions: 4, 0
- Fatty acid synthesis: 4, 6
- Glutamate metabolism: 4, 3
- Secondary transporters: 3, 1
- Cysteine Metabolism: 3, 4
- Lysine metabolism: 3, 1
- Folate biosynthesis: 3, 0
- Central Metabolism: 3, 1
- Methylglyoxal Metabolism: 3, 1
- Glycine and Serine Metabolism: 3, 1
- Histidine metabolism: 2, 1
- ROS Detoxification: 2, 2
- Transport of unknown mechanism: 2, 0
- Sulfur metabolism: 2, 0
- Glucan Metabolism: 2, 1
- Lipid Metabolism: 2, 1
- Oxidoreduction of electron transfer metabolites: 2, 4
- Nitrogen metabolism: 2, 1
- Biomass and maintenance functions: 2, 1
- Xylan Metabolism: 2, 1
- Aromatic Acid Breakdown: 1, 1
- Transport, ABC system: 1, 0
- Aminosugars metabolism: 1, 0
- Vitamins and Cofactor Biosynthesis: 1, 0
- Nucleotides: 1, 1
- Tryptophan metabolism: 1, 1
- Cofactor and Prosthetic Group Biosynthesis, Pantothenate and CoA Biosynthesis: 1, 0
- Urea cycle/amino group metabolism: 1, 1
- Glycine, serine and threonine metabolism: 1, 1
- Alternate Carbon and Nitrogen source, Amines and Polyamines Metabolism: 1, 1
- Starch and sucrose metabolism: 1, 1
- Cell Envelope Biosynthesis, Cellulose Metabolism: 1, 0
- Cellulose Metabolism: 1, 1
- Other Amino Acid Metabolism: 1, 1
- Redox Metabolism: 1, 0
- Glycerolipid metabolism: 1, 0
- Lysine biosynthesis: 1, 1
- Valine, leucine and isoleucine degradation: 1, 0
- Fructose and mannose metabolism: 1, 1
- Coenzymes and prosthetic groups: 1, 0
- Methane metabolism: 1, 1
- Iron uptake and metabolism: 1, 0
- Cholesterol metabolism: 1, 1
- Galactose metabolism: 1, 1
- Lysine degradation: 1, 0
- DGLU transport: 1, 0
- Teichoic acid biosynthesis: 1, 0
- Transport, solvent extrusion: 1, 0
- Lipids: 1, 5
- Fatty acid elongation: 1, 4
- Laminarine Metabolism: 1, 1
- Cofactor and Prosthetic Group Biosynthesis, Terpenoid backbone biosynthesis: 1, 0
- Cysteine and methionine metabolism: 1, 0
- Other: 1, 0
- NAD Metabolism: 1, 0
- Ubiquinone and other terpenoid-quinone biosynthesis: 1, 0
- Glycolysis: 1, 1
- Anaplerotic Reactions: 1, 2
- Translation: 1, 0
- Stickland Reaction: 1, 0
- Phosphate and sulfur: 1, 0
- PEP-dependent transporter: 1, 0
- Cell Wall/Membrane/Envelope Metabolism: 1, 1
- Amino sugar and nucleotide sugar metabolism: 1, 1
- Channel-type facilitator: 1, 2

Biomass reaction Biomass reaction: 0.000223 10-Formyltetrahydrofolate + 0.513689 L-Alanine + 0.000223 S-Adenosyl-L-methionine + 0.295792 L-Arginine + 0.241055 L-Asparagine + 0.241055 L-Aspartate + 54.1248 ATP + 0.005205 Calcium + 0.005205 Chloride + 0.000576 Coenzyme A + 0.0001 Co2+ + 0.133508 CTP + 0.000709 Copper + 0.09158 L-Cysteine + 0.026166 DATP + 0.027017 DCTP + 0.027017 DGTP + 0.026166 DTTP + 0.000223 Flavin adenine dinucleotide oxidized + 0.006715 Fe2+ + 0.007808 Iron (Fe3+) + 0.26316 L-Glutamine + 0.26316 L-Glutamate + 0.612638 Glycine + 0.215096 GTP + 48.6015 H2O + 0.094738 L-Histidine + 0.290529 L-Isoleucine + 0.195193 Potassium + 0.450531 L-Leucine + 0.343161 L-Lysine + 0.153686 L-Methionine + 0.008675 Magnesium + 0.000223 5,10-Methylenetetrahydrofolate + 0.000691 Manganese + 0.0001 Menaquinol 8 + 0.001831 Nicotinamide adenine dinucleotide + 0.000447 Nicotinamide adenine dinucleotide phosphate + 0.185265 L-Phenylalanine + 0.221055 L-Proline + 0.000223 Pyridoxal 5'-phosphate + 0.000223 Riboflavin C17H20N4O6 + 0.215792 L-Serine + 0.004338 Sulfate + 0.000223 5,6,7,8-Tetrahydrofolate + 0.000223 Thiamine diphosphate + 0.253687 L-Threonine + 0.056843 L-Tryptophan + 0.137896 L-Tyrosine + 0.1 Undecaprenyl-diphospho-N-acetylmuramoyl-(N-acetylglucosamine)-L-ala-D-glu-meso-2,6-diaminopimeloyl-D-ala-D-ala + 0.144104 UTP + 0.423162 L-Valine + 0.000341 Zinc => 53.95 ADP + 53.95 H+ + 53.9457 Phosphate + 0.773903 Diphosphate